AGORA 1.03 Serratia marcescens Db11: Transport, extracellular (part 2 of 2)
Organism: Serratia marcescens Db11
237 reactions and 274 genes.

reaction | equation | compartment | EC | gene rule | PMID
Transport of Glycylleucine by the Apical Pept1 Amino Acid Transporters | Glycylleucine [extracellular space] + H+ [extracellular space] -> Glycylleucine [cytosol] + H+ [cytosol] | several | - | (g.245248.CDS.1271 or g.245248.CDS.2071) or (g.245248.CDS.2844 or g.245248.CDS.2307 or g.245248.CDS.1381) or g.245248.CDS.2231 or (g.245248.CDS.2002 or g.245248.CDS.183 or g.245248.CDS.4139 or g.245248.CDS.115 or g.245248.CDS.2574 or g.245248.CDS.4236 or g.245248.CDS.2212) or (g.245248.CDS.1801 or g.245248.CDS.1161 or g.245248.CDS.740 or g.245248.CDS.2517 or g.245248.CDS.2994 or g.245248.CDS.1645) | -
Glycyl-L-methionine transport via ABC system | ATP [cytosol] + Glycyl-L-methionine [extracellular space] + H2O [cytosol] -> ADP [cytosol] + Glycyl-L-methionine [cytosol] + H+ [cytosol] + phosphate [cytosol] | several | - | (g.245248.CDS.1271 or g.245248.CDS.2071) or (g.245248.CDS.2844 or g.245248.CDS.1381 or g.245248.CDS.2307) or g.245248.CDS.2231 or (g.245248.CDS.2212 or g.245248.CDS.4139 or g.245248.CDS.115 or g.245248.CDS.2002 or g.245248.CDS.183 or g.245248.CDS.4236 or g.245248.CDS.2574) or (g.245248.CDS.740 or g.245248.CDS.2517 or g.245248.CDS.2994 or g.245248.CDS.1645 or g.245248.CDS.1801 or g.245248.CDS.1161) | -
Glycyl-L-phenylalanine transport via ABC system | ATP [cytosol] + Glycylphenylalanine [extracellular space] + H2O [cytosol] -> ADP [cytosol] + Glycylphenylalanine [cytosol] + H+ [cytosol] + phosphate [cytosol] | several | - | (g.245248.CDS.1271 or g.245248.CDS.2071) or (g.245248.CDS.2307 or g.245248.CDS.1381 or g.245248.CDS.2844) or g.245248.CDS.2231 or (g.245248.CDS.2212 or g.245248.CDS.4236 or g.245248.CDS.2574 or g.245248.CDS.115 or g.245248.CDS.4139 or g.245248.CDS.2002 or g.245248.CDS.183) or (g.245248.CDS.1645 or g.245248.CDS.2994 or g.245248.CDS.740 or g.245248.CDS.2517 or g.245248.CDS.1161 or g.245248.CDS.1801) | -
Glycyl-L-proline transport via ABC system | ATP [cytosol] + Glycylproline [extracellular space] + H2O [cytosol] -> ADP [cytosol] + Glycylproline [cytosol] + H+ [cytosol] + phosphate [cytosol] | several | - | (g.245248.CDS.2071 or g.245248.CDS.1271) or (g.245248.CDS.2844 or g.245248.CDS.2307 or g.245248.CDS.1381) or g.245248.CDS.2231 or (g.245248.CDS.2212 or g.245248.CDS.115 or g.245248.CDS.4139 or g.245248.CDS.183 or g.245248.CDS.2002 or g.245248.CDS.4236 or g.245248.CDS.2574) or (g.245248.CDS.1801 or g.245248.CDS.1161 or g.245248.CDS.2517 or g.245248.CDS.740 or g.245248.CDS.2994 or g.245248.CDS.1645) | -
Glycyl-L-tyrosine transport via ABC system | ATP [cytosol] + Glycyl-L-tyrosine [extracellular space] + H2O [cytosol] -> ADP [cytosol] + Glycyl-L-tyrosine [cytosol] + H+ [cytosol] + phosphate [cytosol] | several | - | (g.245248.CDS.1271 or g.245248.CDS.2071) or (g.245248.CDS.1381 or g.245248.CDS.2307 or g.245248.CDS.2844) or g.245248.CDS.2231 or (g.245248.CDS.4139 or g.245248.CDS.115 or g.245248.CDS.2002 or g.245248.CDS.183 or g.245248.CDS.4236 or g.245248.CDS.2574 or g.245248.CDS.2212) or (g.245248.CDS.2994 or g.245248.CDS.1645 or g.245248.CDS.740 or g.245248.CDS.2517 or g.245248.CDS.1161 or g.245248.CDS.1801) | -
Glycine Reversible Transport via Proton Symport | Glycine [extracellular space] + H+ [extracellular space] <-> Glycine [cytosol] + H+ [cytosol] | several | - | g.245248.CDS.3520 or (g.245248.CDS.1809 or g.245248.CDS.1306) | -
glutathione transport | Reduced glutathione [extracellular space] -> Reduced glutathione [cytosol] | several | - | - | -
guanine transport in via proton symport | Guanine [extracellular space] + H+ [extracellular space] -> Guanine [cytosol] + H+ [cytosol] | several | - | - | -
H2O Transport via Diffusion | H2O [extracellular space] <-> H2O [cytosol] | several | - | unknown gene | -
h2s transport (diffusion) | Hydrogen sulfide [extracellular space] <-> Hydrogen sulfide [cytosol] | several | - | - | -
Hexadecanoate transport via proton symport | H+ [extracellular space] + Hexadecanoate (n-C16:0) [extracellular space] -> H+ [cytosol] + Hexadecanoate (n-C16:0) [cytosol] | several | - | g.245248.CDS.2888 | -
hexanesulfonate transport via ABC system | ATP [cytosol] + H2O [cytosol] + hexanesulfonate [extracellular space] -> ADP [cytosol] + H+ [cytosol] + hexanesulfonate [cytosol] + phosphate [cytosol] | several | - | g.245248.CDS.1028 and g.245248.CDS.1112 and (g.245248.CDS.1662 or g.245248.CDS.2924 or g.245248.CDS.1591) | -
Mercury (Hg+2) ABC transporter | ATP [cytosol] + H2O [cytosol] + Hg2+ [cytosol] -> ADP [cytosol] + H+ [cytosol] + Hg2+ [extracellular space] + phosphate [cytosol] | several | - | g.245248.CDS.493 or g.245248.CDS.4281 | -
Histamine transport out via proton symport | H+ [cytosol] + histamium [cytosol] -> H+ [extracellular space] + histamium [extracellular space] | several | - | - | -
L-histidine transport via ABC system | ATP [cytosol] + H2O [cytosol] + L-histidine [extracellular space] -> ADP [cytosol] + H+ [cytosol] + L-histidine [cytosol] + phosphate [cytosol] | several | 3.6.3.21 | g.245248.CDS.2261 or g.245248.CDS.2954 or g.245248.CDS.2513 or g.245248.CDS.2062 | -
L-histidine reversible transport via proton symport | H+ [extracellular space] + L-histidine [extracellular space] <-> H+ [cytosol] + L-histidine [cytosol] | several | - | - | -
Hypoxanthine transport irreversible | Hypoxanthine [extracellular space] -> Hypoxanthine [cytosol] | several | - | g.245248.CDS.4360 | -
L-isoleucine transport via ABC system | ATP [cytosol] + H2O [cytosol] + L-isoleucine [extracellular space] -> ADP [cytosol] + H+ [cytosol] + L-isoleucine [cytosol] + phosphate [cytosol] | several | - | (g.245248.CDS.1731 or g.245248.CDS.2373 or g.245248.CDS.4443) or g.245248.CDS.2650 or (g.245248.CDS.1376 or g.245248.CDS.4288 or g.245248.CDS.2256) or (g.245248.CDS.4519 or g.245248.CDS.2036 or g.245248.CDS.1569) or (g.245248.CDS.2198 or g.245248.CDS.1477 or g.245248.CDS.4264) | -
L-isoleucine reversible transport via proton symport | H+ [extracellular space] + L-isoleucine [extracellular space] <-> H+ [cytosol] + L-isoleucine [cytosol] | several | - | g.245248.CDS.453 or g.245248.CDS.3151 | -
Indole-3-acetate transport in via proton symport reversible | H+ [extracellular space] + indole-3-acetate [extracellular space] <-> H+ [cytosol] + indole-3-acetate [cytosol] | several | - | - | -
Indole transport via proton symport, reversible | H+ [extracellular space] + Indole [extracellular space] <-> H+ [cytosol] + Indole [cytosol] | several | - | - | -
Indole-3-pyruvate decarboxylase | H+ + Indolepyruvate <-> CO2 + indol-3-ylacetaldehyde | cytosol | 4.1.1.43, 4.1.1.74 | g.245248.CDS.2657 | -
Transport of Inositol via Proton Symport | H+ [extracellular space] + myo-inositol [extracellular space] <-> H+ [cytosol] + myo-inositol [cytosol] | several | - | g.245248.CDS.3882 | -
Inosine Transport in via Proton Symport, Reversible | H+ [extracellular space] + Inosine [extracellular space] <-> H+ [cytosol] + Inosine [cytosol] | several | - | g.245248.CDS.4582 | -
isethionate transport via ABC system | ATP [cytosol] + H2O [cytosol] + Isethionic acid [extracellular space] -> ADP [cytosol] + H+ [cytosol] + Isethionic acid [cytosol] + phosphate [cytosol] | several | - | g.245248.CDS.1112 and g.245248.CDS.1028 and (g.245248.CDS.2924 or g.245248.CDS.1591 or g.245248.CDS.1662) | -
L-cysteate transport via ABC system | L-cysteate(1-) [extracellular space] + ATP [cytosol] + H2O [cytosol] -> L-cysteate(1-) [cytosol] + ADP [cytosol] + H+ [cytosol] + phosphate [cytosol] | several | - | (g.245248.CDS.2924 or g.245248.CDS.1591 or g.245248.CDS.1662) and g.245248.CDS.1028 and g.245248.CDS.1112 | -
L-leucine transport via ABC system | ATP [cytosol] + H2O [cytosol] + L-leucine [extracellular space] -> ADP [cytosol] + H+ [cytosol] + L-leucine [cytosol] + phosphate [cytosol] | several | - | (g.245248.CDS.4443 or g.245248.CDS.2373 or g.245248.CDS.1731) or g.245248.CDS.2650 or (g.245248.CDS.4288 or g.245248.CDS.1376 or g.245248.CDS.2256) or (g.245248.CDS.2036 or g.245248.CDS.4519 or g.245248.CDS.1569) or (g.245248.CDS.4264 or g.245248.CDS.1477 or g.245248.CDS.2198) or g.245248.CDS.4383 | -
L-leucine reversible transport via proton symport | H+ [extracellular space] + L-leucine [extracellular space] <-> H+ [cytosol] + L-leucine [cytosol] | several | - | g.245248.CDS.453 or g.245248.CDS.3151 | -
L-lyxose transport via ABC system | ATP [cytosol] + H2O [cytosol] + L-Lyxose [extracellular space] -> ADP [cytosol] + H+ [cytosol] + L-Lyxose [cytosol] + phosphate [cytosol] | several | - | - | -
maltohexaose transport via ABC system | ATP [cytosol] + H2O [cytosol] + Maltohexaose [extracellular space] -> ADP [cytosol] + H+ [cytosol] + Maltohexaose [cytosol] + phosphate [cytosol] | several | - | g.245248.CDS.3580 or g.245248.CDS.3121 or g.245248.CDS.3270 or (g.245248.CDS.1673 or g.245248.CDS.3722) or g.245248.CDS.3557 | -
Maltotriose transport via ABC system | ATP [cytosol] + H2O [cytosol] + maltotriose [extracellular space] -> ADP [cytosol] + H+ [cytosol] + maltotriose [cytosol] + phosphate [cytosol] | several | 3.6.3 | g.245248.CDS.3580 or ((g.245248.CDS.1673 or g.245248.CDS.3722) and g.245248.CDS.3557 and g.245248.CDS.3270 and g.245248.CDS.3121) | -
maltose transport via ABC system | ATP [cytosol] + H2O [cytosol] + Maltose [extracellular space] -> ADP [cytosol] + H+ [cytosol] + Maltose [cytosol] + phosphate [cytosol] | several | 3.6.3.19 | g.245248.CDS.3580 or (g.245248.CDS.3722 or g.245248.CDS.1673) or (g.245248.CDS.3121 and g.245248.CDS.3270 and g.245248.CDS.3557) | -
maltose transport via PEP:Pyr PTS | Maltose [extracellular space] + Phosphoenolpyruvate [cytosol] -> Maltose 6-phosphate [cytosol] + pyruvate [cytosol] | several | - | g.245248.CDS.3580 or ((g.245248.CDS.1807 or g.245248.CDS.616 or g.245248.CDS.1595) and unknown gene and g.245248.CDS.2882 and (g.245248.CDS.616 or g.245248.CDS.1807 or g.245248.CDS.1595)) | -
mannose transport via ABC transporter | ATP [cytosol] + H2O [cytosol] + D-Mannose [extracellular space] -> ADP [cytosol] + H+ [cytosol] + D-Mannose [cytosol] + phosphate [cytosol] | several | - | - | -
D-mannose transport via PEP:Pyr PTS | D-Mannose [extracellular space] + Phosphoenolpyruvate [cytosol] -> D-Mannose 6-phosphate [cytosol] + pyruvate [cytosol] | several | - | g.245248.CDS.2274 or (unknown gene and g.245248.CDS.2283 and g.245248.CDS.2397 and g.245248.CDS.2882 and g.245248.CDS.2283) | -
L-methionyl-L-alanine transport via ABC system | ATP [cytosol] + H2O [cytosol] + L-methionyl-L-alanine [extracellular space] -> ADP [cytosol] + H+ [cytosol] + L-methionyl-L-alanine [cytosol] + phosphate [cytosol] | several | - | (g.245248.CDS.2071 or g.245248.CDS.1271) or (g.245248.CDS.2844 or g.245248.CDS.2307 or g.245248.CDS.1381) or g.245248.CDS.2231 or (g.245248.CDS.2574 or g.245248.CDS.4236 or g.245248.CDS.183 or g.245248.CDS.2002 or g.245248.CDS.4139 or g.245248.CDS.115 or g.245248.CDS.2212) or (g.245248.CDS.740 or g.245248.CDS.2517 or g.245248.CDS.2994 or g.245248.CDS.1645 or g.245248.CDS.1801 or g.245248.CDS.1161) | -
D-methionine transport via ABC system | ATP [cytosol] + H2O [cytosol] + D-Methionine [extracellular space] -> ADP [cytosol] + H+ [cytosol] + D-Methionine [cytosol] + phosphate [cytosol] | several | - | unknown gene and (g.245248.CDS.3618 or g.245248.CDS.2906 or g.245248.CDS.457) and (g.245248.CDS.2863 or g.245248.CDS.945 or g.245248.CDS.3863 or g.245248.CDS.1213 or g.245248.CDS.164) | -
L-methionine S-oxide transport via ABC system | ATP [cytosol] + H2O [cytosol] + L-Methionine Sulfoxide [extracellular space] -> ADP [cytosol] + H+ [cytosol] + L-Methionine Sulfoxide [cytosol] + phosphate [cytosol] | several | - | unknown gene and (g.245248.CDS.3618 or g.245248.CDS.457 or g.245248.CDS.2906) and (g.245248.CDS.2863 or g.245248.CDS.945 or g.245248.CDS.3863 or g.245248.CDS.1213 or g.245248.CDS.164) | -
L-methionine-S-oxide reductase, reversible | L-Methionine Sulfoxide + Reduced thioredoxin <-> H2O + L-methionine + Oxidized thioredoxin | cytosol | - | g.245248.CDS.4558 | -
L-methionine reversible transport via proton symport | H+ [extracellular space] + L-methionine [extracellular space] <-> H+ [cytosol] + L-methionine [cytosol] | several | - | - | -
L-methionine R-oxide transport via ABC system | ATP [cytosol] + H2O [cytosol] + L-methionine-R-sulfoxide [extracellular space] -> ADP [cytosol] + H+ [cytosol] + L-methionine-R-sulfoxide [cytosol] + phosphate [cytosol] | several | - | (g.245248.CDS.3618 or g.245248.CDS.457 or g.245248.CDS.2906) and unknown gene and (g.245248.CDS.1213 or g.245248.CDS.164 or g.245248.CDS.945 or g.245248.CDS.2863 or g.245248.CDS.3863) | -
L-methionine transport via ABC system | ATP [cytosol] + H2O [cytosol] + L-methionine [extracellular space] -> ADP [cytosol] + H+ [cytosol] + L-methionine [cytosol] + phosphate [cytosol] | several | - | (g.245248.CDS.1213 or g.245248.CDS.164 or g.245248.CDS.2863 or g.245248.CDS.945 or g.245248.CDS.3863) and unknown gene and (g.245248.CDS.457 or g.245248.CDS.2906 or g.245248.CDS.3618) | -
mannitol transport via PEP:Pyr PTS | D-Mannitol [extracellular space] + Phosphoenolpyruvate [cytosol] -> D-Mannitol 1-phosphate [cytosol] + pyruvate [cytosol] | several | - | g.245248.CDS.4570 and g.245248.CDS.4570 and g.245248.CDS.4570 and g.245248.CDS.2882 and unknown gene | -
manganese transport via ABC system | ATP [cytosol] + H2O [cytosol] + Mn2+ [extracellular space] -> ADP [cytosol] + H+ [cytosol] + Mn2+ [cytosol] + phosphate [cytosol] | several | 3.6.3.35 | g.245248.CDS.1508 and g.245248.CDS.1901 and g.245248.CDS.1333 and g.245248.CDS.1652 | -
manganese transport in via proton symport | H+ [extracellular space] + Mn2+ [extracellular space] -> H+ [cytosol] + Mn2+ [cytosol] | several | - | g.245248.CDS.2927 or g.245248.CDS.1696 | -
MOPS transport via ABC system | ATP [cytosol] + H2O [cytosol] + 3-(n-Morpholino)Propanesulfonic Acid [extracellular space] -> ADP [cytosol] + H+ [cytosol] + 3-(n-Morpholino)Propanesulfonic Acid [cytosol] + phosphate [cytosol] | several | - | g.245248.CDS.1028 and g.245248.CDS.1112 and (g.245248.CDS.2924 or g.245248.CDS.1591 or g.245248.CDS.1662) | -
methanesulfonate transport via ABC system (periplasm) | ATP [cytosol] + H2O [cytosol] + methanesulfonate [extracellular space] -> ADP [cytosol] + H+ [cytosol] + methanesulfonate [cytosol] + phosphate [cytosol] | several | - | g.245248.CDS.1112 and g.245248.CDS.1028 and (g.245248.CDS.2924 or g.245248.CDS.1591 or g.245248.CDS.1662) | -
Nicotinic acid transport by proton symport reversible | H+ [cytosol] + Nicotinate [cytosol] <-> H+ [extracellular space] + Nicotinate [extracellular space] | several | - | - | -
sodium transport out via proton antiport | H+ [extracellular space] + Sodium [cytosol] -> H+ [cytosol] + Sodium [extracellular space] | several | - | g.245248.CDS.3088 or g.245248.CDS.512 | -
Transport of Ammonium ion | Ammonium [extracellular space] <-> Ammonium [cytosol] | several | - | g.245248.CDS.888 | -
NMN permease | NMN [extracellular space] -> NMN [cytosol] | several | - | g.245248.CDS.404 | -
nitrate transport in via proton symport | H+ [extracellular space] + Nitrate [extracellular space] -> H+ [cytosol] + Nitrate [cytosol] | several | - | g.245248.CDS.2081 or g.245248.CDS.1762 or g.245248.CDS.2886 or g.245248.CDS.1739 | -
O2 Transport (Diffusion) | O2 [extracellular space] <-> O2 [cytosol] | several | - | unknown gene | -
Octadecanoate transport via proton symport | H+ [extracellular space] + octadecanoate (n-C18:0) [extracellular space] -> H+ [cytosol] + octadecanoate (n-C18:0) [cytosol] | several | - | g.245248.CDS.2888 | -
Lead (Pb+2) ABC transporter | ATP [cytosol] + H2O [cytosol] + Lead [cytosol] -> ADP [cytosol] + H+ [cytosol] + Lead [extracellular space] + phosphate [cytosol] | several | - | g.245248.CDS.493 or g.245248.CDS.4281 | -
L-phenylalanine reversible transport via proton symport | H+ [extracellular space] + L-phenylalanine [extracellular space] <-> H+ [cytosol] + L-phenylalanine [cytosol] | several | - | g.245248.CDS.2787 and (g.245248.CDS.2165 or g.245248.CDS.3566) | -
Phenylpyruvate transport in via proton symport reversible | H+ [extracellular space] + keto-phenylpyruvate [extracellular space] <-> H+ [cytosol] + keto-phenylpyruvate [cytosol] | several | - | - | -
phosphate transport via ABC system | ATP [cytosol] + H2O [cytosol] + phosphate [extracellular space] -> ADP [cytosol] + H+ [cytosol] + 2 phosphate [cytosol] | several | 3.6.3.27 | (g.245248.CDS.4592 or g.245248.CDS.2350) and (g.245248.CDS.4255 or g.245248.CDS.2197) and (g.245248.CDS.4523 or g.245248.CDS.2461) and (g.245248.CDS.4465 or g.245248.CDS.99) | -
Transport of Orthophosphate | H+ [extracellular space] + phosphate [extracellular space] <-> H+ [cytosol] + phosphate [cytosol] | several | - | g.245248.CDS.3038 or g.245248.CDS.1857 | -
PIt7ir | 3 Sodium [extracellular space] + phosphate [extracellular space] -> 3 Sodium [cytosol] + phosphate [cytosol] | several | - | g.245248.CDS.3408 | -
Pantothenate sodium symporter | Sodium [extracellular space] + (R)-Pantothenate [extracellular space] -> Sodium [cytosol] + (R)-Pantothenate [cytosol] | several | - | g.245248.CDS.3681 | -
Diphosphate export via proton symport | H+ [cytosol] + Diphosphate [cytosol] -> H+ [extracellular space] + Diphosphate [extracellular space] | several | - | g.245248.CDS.3038 or g.245248.CDS.1857 | -
3-phenylpropionate transport via proton symport, reversible | H+ [extracellular space] + Phenylpropanoate [extracellular space] <-> H+ [cytosol] + Phenylpropanoate [cytosol] | several | - | g.245248.CDS.3268 | -
Transport of Proline via Pat4 | L-proline [extracellular space] <-> L-proline [cytosol] | several | - | g.245248.CDS.1118 or g.245248.CDS.856 or g.245248.CDS.1183 or g.245248.CDS.3502 or g.245248.CDS.1341 or g.245248.CDS.3031 | -
L-proline transport via ABC system | ATP [cytosol] + H2O [cytosol] + L-proline [extracellular space] -> ADP [cytosol] + H+ [cytosol] + phosphate [cytosol] + L-proline [cytosol] | several | - | (g.245248.CDS.788 or g.245248.CDS.1195 or g.245248.CDS.3635) or g.245248.CDS.3394 | -
L proline transport in via proton symport | H+ [extracellular space] + L-proline [extracellular space] -> H+ [cytosol] + L-proline [cytosol] | several | - | - | -
Na+/Proline-L Symporter | Sodium [extracellular space] + L-proline [extracellular space] -> Sodium [cytosol] + L-proline [cytosol] | several | - | g.245248.CDS.2545 | -
Putrescine-ABC transport | ATP [cytosol] + H2O [cytosol] + Putrescine [extracellular space] -> ADP [cytosol] + H+ [cytosol] + phosphate [cytosol] + Putrescine [cytosol] | several | 3.6.3.31 | g.245248.CDS.165 and (g.245248.CDS.1348 or g.245248.CDS.3734) and (g.245248.CDS.3094 or g.245248.CDS.1258) and g.245248.CDS.791 and g.245248.CDS.63 and (g.245248.CDS.1114 or g.245248.CDS.3513) and (g.245248.CDS.1489 or g.245248.CDS.3820) | -
putrescine transport in via proton symport | H+ [extracellular space] + Putrescine [extracellular space] -> H+ [cytosol] + Putrescine [cytosol] | several | - | g.245248.CDS.4219 | -
Pyridoxamine transport via ECF transporter | ATP [cytosol] + H2O [cytosol] + Pyridoxamine [extracellular space] -> ADP [cytosol] + H+ [cytosol] + phosphate [cytosol] + Pyridoxamine [cytosol] | several | - | - | -
Pyridoxine transport via ECF transporter | ATP [cytosol] + H2O [cytosol] + Pyridoxine [extracellular space] -> ADP [cytosol] + H+ [cytosol] + phosphate [cytosol] + Pyridoxine [cytosol] | several | - | - | -
Pyridoxal transport via ECF transporter | ATP [cytosol] + H2O [cytosol] + Pyridoxal [extracellular space] -> ADP [cytosol] + H+ [cytosol] + phosphate [cytosol] + Pyridoxal [cytosol] | several | - | - | -
salicin transport via PEP:Pyr PTS | Phosphoenolpyruvate [cytosol] + Salicin [extracellular space] -> pyruvate [cytosol] + Salicin 6-phosphate [cytosol] | several | - | g.245248.CDS.4483 and g.245248.CDS.2882 and unknown gene and g.245248.CDS.4483 and g.245248.CDS.4483 | -
D sorbitol transport via PEPPyr PTS | Phosphoenolpyruvate [cytosol] + D-glucitol [extracellular space] -> pyruvate [cytosol] + D-Sorbitol 6-phosphate [cytosol] | several | - | g.245248.CDS.2069 and g.245248.CDS.2005 and unknown gene and g.245248.CDS.2882 and g.245248.CDS.2369 | -
L-serine reversible transport via proton symport | H+ [extracellular space] + L-serine [extracellular space] <-> H+ [cytosol] + L-serine [cytosol] | several | - | (g.245248.CDS.1306 or g.245248.CDS.1809) or (g.245248.CDS.797 or g.245248.CDS.1098) | -
sulfite transport via permease | Sulfite [extracellular space] <-> Sulfite [cytosol] | several | - | - | -
sulfate transport in via proton symport | H+ [extracellular space] + sulfate [extracellular space] <-> H+ [cytosol] + sulfate [cytosol] | several | - | - | -
spermidine transport via ABC system | ATP [cytosol] + H2O [cytosol] + Spermidine [extracellular space] -> ADP [cytosol] + H+ [cytosol] + phosphate [cytosol] + Spermidine [cytosol] | several | 3.6.3.31 | (g.245248.CDS.1489 or g.245248.CDS.3820) and (g.245248.CDS.1114 or g.245248.CDS.3513) and g.245248.CDS.63 and g.245248.CDS.791 and (g.245248.CDS.3094 or g.245248.CDS.1258) and (g.245248.CDS.1348 or g.245248.CDS.3734) and g.245248.CDS.165 | -
Dopamine transport out via proton symport | H+ [cytosol] + serotonin(1+) [cytosol] -> H+ [extracellular space] + serotonin(1+) [extracellular space] | several | - | - | -
sucrose transport via PEP:Pyr PTS | Phosphoenolpyruvate [cytosol] + Sucrose [extracellular space] -> pyruvate [cytosol] + Sucrose 6-phosphate [cytosol] | several | - | g.245248.CDS.3743 and g.245248.CDS.3743 and g.245248.CDS.2882 and unknown gene | -
sulfoacetate transport via ABC system | ATP [cytosol] + H2O [cytosol] + sulfoacetate [extracellular space] -> ADP [cytosol] + H+ [cytosol] + phosphate [cytosol] + sulfoacetate [cytosol] | several | - | (g.245248.CDS.2924 or g.245248.CDS.1591 or g.245248.CDS.1662) and g.245248.CDS.1112 and g.245248.CDS.1028 | -
sulfate transport via ABC system | ATP [cytosol] + H2O [cytosol] + sulfate [extracellular space] -> ADP [cytosol] + H+ [cytosol] + phosphate [cytosol] + sulfate [cytosol] | several | 3.6.3.25 | g.245248.CDS.2977 or (g.245248.CDS.2233 and g.245248.CDS.2364 and g.245248.CDS.2032 and g.245248.CDS.2342) | -
taurine transport via ABC system | ATP [cytosol] + H2O [cytosol] + Taurine [extracellular space] -> ADP [cytosol] + H+ [cytosol] + phosphate [cytosol] + Taurine [cytosol] | several | 3.6.3.36 | ((g.245248.CDS.1662 or g.245248.CDS.2924 or g.245248.CDS.1591) and g.245248.CDS.1028 and g.245248.CDS.1112) or g.245248.CDS.3058 or g.245248.CDS.3608 or g.245248.CDS.3430 | -
Thymidine Transport in via Proton Symport Reversible | H+ [extracellular space] + Thymidine [extracellular space] <-> H+ [cytosol] + Thymidine [cytosol] | several | - | g.245248.CDS.4582 | -
thiamine transport via ABC system | ATP [cytosol] + H2O [cytosol] + Thiamin [extracellular space] -> ADP [cytosol] + H+ [cytosol] + phosphate [cytosol] + Thiamin [cytosol] | several | - | g.245248.CDS.664 and (g.245248.CDS.354 or g.245248.CDS.3605) and g.245248.CDS.724 | -
Thiamine Transport in via Proton Antiport | H+ [cytosol] + Thiamin [extracellular space] <-> H+ [extracellular space] + Thiamin [cytosol] | several | - | g.245248.CDS.3631 or g.245248.CDS.103 | -
L-threonine reversible transport via proton symport | H+ [extracellular space] + L-threonine [extracellular space] <-> H+ [cytosol] + L-threonine [cytosol] | several | - | - | -
Trimethylamine transport via proton symport, reversible | H+ [extracellular space] + trimethylamine [extracellular space] <-> H+ [cytosol] + trimethylamine [cytosol] | several | - | - | -
trehalose transport via PEP:Pyr PTS | Phosphoenolpyruvate [cytosol] + Trehalose [extracellular space] -> pyruvate [cytosol] + alpha,alpha-Trehalose 6-phosphate [cytosol] | several | 2.7.1.69 | g.245248.CDS.4052 and g.245248.CDS.4052 and g.245248.CDS.2882 and unknown gene | -
L-tryptophan reversible transport via proton symport | H+ [extracellular space] + L-tryptophan [extracellular space] <-> H+ [cytosol] + L-tryptophan [cytosol] | several | - | g.245248.CDS.2979 or (g.245248.CDS.2165 or g.245248.CDS.3566) | -
Tryptamine transport out via proton symport | H+ [cytosol] + tryptaminium [cytosol] -> H+ [extracellular space] + tryptaminium [extracellular space] | several | - | - | -
thiosulfate transport via ABC system | ATP [cytosol] + H2O [cytosol] + thiosulfate(2-) [extracellular space] -> ADP [cytosol] + H+ [cytosol] + phosphate [cytosol] + thiosulfate(2-) [cytosol] | several | 3.6.3.25 | g.245248.CDS.2032 or g.245248.CDS.2364 | -
Tetradecanoate transport via proton symport | H+ [extracellular space] + tetradecanoate (n-C14:0) [extracellular space] -> H+ [cytosol] + tetradecanoate (n-C14:0) [cytosol] | several | - | g.245248.CDS.2888 | -
Tyramine transport in via proton symport reversible | H+ [extracellular space] + tyraminium [extracellular space] <-> H+ [cytosol] + tyraminium [cytosol] | several | - | - | -
L-tyrosine reversible transport via proton symport | H+ [extracellular space] + L-tyrosine [extracellular space] <-> H+ [cytosol] + L-tyrosine [cytosol] | several | - | (g.245248.CDS.3566 or g.245248.CDS.2165) or (g.245248.CDS.3861 or g.245248.CDS.2216) | -
uracil transport in via proton symport | H+ [extracellular space] + uracil [extracellular space] -> H+ [cytosol] + uracil [cytosol] | several | - | (g.245248.CDS.3631 or g.245248.CDS.103) or g.245248.CDS.2655 | -
Uridine Transport in via Proton Symport Reversible | H+ [extracellular space] + Uridine [extracellular space] <-> H+ [cytosol] + Uridine [cytosol] | several | - | g.245248.CDS.4582 | -
L-valine transport via ABC system | ATP [cytosol] + H2O [cytosol] + L-valine [extracellular space] -> ADP [cytosol] + H+ [cytosol] + phosphate [cytosol] + L-valine [cytosol] | several | - | (g.245248.CDS.4443 or g.245248.CDS.1731 or g.245248.CDS.2373) or g.245248.CDS.2650 or (g.245248.CDS.1376 or g.245248.CDS.4288 or g.245248.CDS.2256) or (g.245248.CDS.1569 or g.245248.CDS.4519 or g.245248.CDS.2036) or (g.245248.CDS.2198 or g.245248.CDS.4264 or g.245248.CDS.1477) | -
L-valine reversible transport via proton symport | H+ [extracellular space] + L-valine [extracellular space] <-> H+ [cytosol] + L-valine [cytosol] | several | - | g.245248.CDS.3151 or g.245248.CDS.453 | -
xanthine transport in via proton symport | H+ [extracellular space] + Xanthine [extracellular space] -> H+ [cytosol] + Xanthine [cytosol] | several | - | g.245248.CDS.4658 | -
Xanthosine transport via proton symport (periplasm) | H+ [extracellular space] + xanthosine [extracellular space] <-> H+ [cytosol] + xanthosine [cytosol] | several | - | g.245248.CDS.3233 | -
D-Xylose Reversible Transport | aldehydo-D-xylose [extracellular space] <-> aldehydo-D-xylose [cytosol] | several | - | g.245248.CDS.617 | -
Major Facilitator (Mfs) Tcdb:2.A.18.6.3 | L-glutamate(1-) [extracellular space] + Sodium [extracellular space] -> L-glutamate(1-) [cytosol] + Sodium [cytosol] | several | - | g.245248.CDS.4733 | -
Major Facilitator(MFS) TCDB:2.A.1.14.6 | Chloride [extracellular space] <-> Chloride [cytosol] | several | - | g.245248.CDS.2323 | -
Lysine/Cadaverine antiporter | 1,5-Diaminopentane [cytosol] + H+ [extracellular space] + L-lysinium(1+) [extracellular space] <-> 1,5-Diaminopentane [extracellular space] + H+ [cytosol] + L-lysinium(1+) [cytosol] | several | - | g.245248.CDS.3773 | -
L-lysine reversible transport via proton symport | H+ [extracellular space] + L-lysinium(1+) [extracellular space] <-> H+ [cytosol] + L-lysinium(1+) [cytosol] | several | - | g.245248.CDS.2546 | -
L-lysine transport out via proton antiport (cytoplasm to extracellular) | H+ [extracellular space] + L-lysinium(1+) [cytosol] -> H+ [cytosol] + L-lysinium(1+) [extracellular space] | several | - | g.245248.CDS.3286 or g.245248.CDS.350 or g.245248.CDS.4509 or g.245248.CDS.2367 | -
L-lysine transport via ABC system | ATP [cytosol] + H2O [cytosol] + L-lysinium(1+) [extracellular space] -> ADP [cytosol] + H+ [cytosol] + L-lysinium(1+) [cytosol] + phosphate [cytosol] | several | 3.6.3.21 | g.245248.CDS.399 | -
Copper transport via ABC system | ATP [cytosol] + Cu2+ [extracellular space] + H2O [cytosol] -> ADP [cytosol] + Cu2+ [cytosol] + H+ [cytosol] + phosphate [cytosol] | several | 3.6.3.4 | g.245248.CDS.493 or g.245248.CDS.4281 | -
Copper export via ATPase | ATP [cytosol] + Cu2+ [cytosol] + H2O [cytosol] -> ADP [cytosol] + Cu2+ [extracellular space] + H+ [cytosol] + phosphate [cytosol] | several | 3.6.3, 3.6.3.4 | g.245248.CDS.4281 or g.245248.CDS.493 | -
magnesium transport via ABC system | ATP [cytosol] + H2O [cytosol] + magnesium [extracellular space] -> ADP [cytosol] + H+ [cytosol] + magnesium [cytosol] + phosphate [cytosol] | several | 3.6.3.2 | unknown gene | -
magnesium transport in/out via permease (no H+) | magnesium [cytosol] <-> magnesium [extracellular space] | several | - | g.245248.CDS.1998 or g.245248.CDS.1947 or g.245248.CDS.4178 or g.245248.CDS.96 | -
nitrite transport in via proton symport, reversible | H+ [extracellular space] + Nitrite [extracellular space] <-> H+ [cytosol] + Nitrite [cytosol] | several | - | 615.1.peg.1792 | -
nitrate transport in via nitrite antiport | Nitrite [cytosol] + Nitrate [extracellular space] -> Nitrite [extracellular space] + Nitrate [cytosol] | several | - | - | -
propionate transport in via proton symport irreversible | H+ [extracellular space] + propionate [extracellular space] -> H+ [cytosol] + propionate [cytosol] | several | - | - | -
Propionate transport via proton symport reversible | H+ [cytosol] + propionate [cytosol] <-> H+ [extracellular space] + propionate [extracellular space] | several | - | - | -
D-ribose transport out via ABC system | ATP [cytosol] + H2O [cytosol] + D-ribose [cytosol] -> ADP [cytosol] + H+ [cytosol] + phosphate [cytosol] + D-ribose [extracellular space] | several | - | (g.245248.CDS.1419 or g.245248.CDS.3249 or g.245248.CDS.1624 or g.245248.CDS.4640 or g.245248.CDS.2246 or g.245248.CDS.2512 or g.245248.CDS.3014) and (g.245248.CDS.1616 or g.245248.CDS.4221) and (g.245248.CDS.1008 or g.245248.CDS.3886 or g.245248.CDS.4148 or g.245248.CDS.2260 or g.245248.CDS.1311 or g.245248.CDS.2070) and g.245248.CDS.4058 | -
D-ribose transport via ABC system | ATP [cytosol] + H2O [cytosol] + D-ribose [extracellular space] -> ADP [cytosol] + H+ [cytosol] + phosphate [cytosol] + D-ribose [cytosol] | several | 3.6.3.17 | (g.245248.CDS.2260 or g.245248.CDS.1311 or g.245248.CDS.2070 or g.245248.CDS.3886 or g.245248.CDS.1008 or g.245248.CDS.4148) and g.245248.CDS.4058 and (g.245248.CDS.2246 or g.245248.CDS.2512 or g.245248.CDS.3014 or g.245248.CDS.4640 or g.245248.CDS.3249 or g.245248.CDS.1624 or g.245248.CDS.1419) and (g.245248.CDS.1616 or g.245248.CDS.4221) | -